One subsystem of Path2Models BMID000000140445, a genome-scale metabolic model of Puniceispirillum marinum (strain IMCC1322): 19 reactions and 34 genes.
The model assigns no subsystems; reactions are grouped by the KEGG pathway of their KEGG reaction, so a group may be only a fragment of its pathway. Arrows are two-way because the pipeline did not curate directions.

- H(+) + CMP + 3-sn-phosphatidyl-L-serine ⇌ a CDP-diacylglycerol + L-serine in the intracellular. CDP-diacylglycerol:L-serine 3-phosphatidyltransferase (EC 2.7.8.8), encoded by SAR116_1156 or MetaCyc_GI1I_1172_MONOMER.
- H(+) + diphosphate(3-) + a CDP-diacylglycerol ⇌ H(+) + a 1,2-diacylglycerol-3-phosphate + CTP(3-) in the intracellular. CTP:phosphatidate cytidyltransferase (EC 2.7.7.41), encoded by SAR116_0514 or MetaCyc_GI1I_526_MONOMER or MetaCyc_GI1I_2515_MONOMER.
- a 1,2-diacylglycerol-3-phosphate + CoA ⇌ 1-acyl-sn-glycerol 3-phosphate + acyl-CoA in the intracellular. acyl-CoA:1-acyl-sn-glycerol-3-phosphate 2-O-acyltransferase (EC 2.3.1.51), encoded by SAR116_2351 or MetaCyc_GI1I_298_MONOMER or MetaCyc_GI1I_408_MONOMER or MetaCyc_GI1I_1965_MONOMER or MetaCyc_GI1I_2153_MONOMER or MetaCyc_GI1I_2381_MONOMER.
- CoA + 1-acyl-sn-glycerol 3-phosphate ⇌ acyl-CoA + sn-glycerol 3-phosphate(2-) in the intracellular. acyl-CoA:sn-glycerol-3-phosphate 1-O-acyltransferase (EC 2.3.1.15), encoded by SAR116_0171 or SAR116_0615 or MetaCyc_GI1I_628_MONOMER.
- H2O + sn-glycero-3-phosphoethanolamine zwitterion ⇌ H(+) + ethanolamine + sn-glycerol 3-phosphate(2-) in the intracellular. sn-Glycero-3-phosphoethanolamine glycerophosphohydrolase (EC 3.1.4.2, 3.1.4.46), encoded by SAR116_2029.
- ethanolamine + 3-sn-phosphatidyl-L-serine ⇌ sn-glycero-3-phosphoethanolamine zwitterion + L-serine in the intracellular. L-1-phosphatidylethanolamine:L-serine phosphatidyltransferase (EC 2.7.8.29), encoded by SAR116_0093 or SAR116_1157.
- H2O + 1-acyl-sn-glycero-3-phosphoethanolamine ⇌ H(+) + sn-glycero-3-phosphoethanolamine zwitterion + fatty acid anion in the intracellular. 1-Acyl-sn-glycero-3-phosphoethanolamine aldehydohydrolase (EC 3.1.1.5), encoded by SAR116_0022.
- H2O + 2-acyl-sn-glycero-3-phosphoethanolamine ⇌ sn-glycero-3-phosphoethanolamine zwitterion + fatty acid anion in the intracellular. L-2-Lysophosphatidylethanolamine aldehydohydrolase (EC 3.1.1.5), encoded by SAR116_0022.
- H2O + 2-acylglycerophosphocholine ⇌ H(+) + L-alpha-glycerophosphocholine + fatty acid anion in the intracellular. R02744 (EC 3.1.1.5), encoded by SAR116_0022 or MetaCyc_GI1I_21_MONOMER or MetaCyc_GI1I_34_MONOMER.
- H2O + 1-acylglycerophosphocholine ⇌ L-alpha-glycerophosphocholine + fatty acid anion in the intracellular. 1-Acyl-sn-glycero-3-phosphocholine acylhydrolase (EC 3.1.1.4, 3.1.1.5), encoded by SAR116_0022.
- H2O + L-alpha-glycerophosphocholine ⇌ H(+) + sn-glycerol 3-phosphate(2-) + choline in the intracellular. sn-Glycero-3-phosphocholine glycerophosphohydrolase (EC 3.1.4.2, 3.1.4.46), encoded by SAR116_2029.
- H(+) + NADH(2-) + glycerone phosphate ⇌ sn-glycerol 3-phosphate(2-) + NAD(+) in the intracellular. sn-Glycerol-3-phosphate:NAD+ 2-oxidoreductase (EC 1.1.1.261, 1.1.1.8, 1.1.1.94), encoded by SAR116_1477.
- H(+) + NADPH + glycerone phosphate ⇌ NADP(+) + sn-glycerol 3-phosphate(2-) in the intracellular. sn-Glycerol-3-phosphate:NADP+ 2-oxidoreductase (EC 1.1.1.261, 1.1.1.94), encoded by SAR116_1477 or MetaCyc_GI1I_1498_MONOMER.
- H(+) + sn-glycerol 3-phosphate(2-) + FAD ⇌ H(+) + FADH2 + glycerone phosphate in the intracellular. sn-Glycerol-3-phosphate:(acceptor) 2-oxidoreductase (EC 1.1.5.3, 1.1.99.5), encoded by SAR116_0892.
- H2O + 3-(3-sn-phosphatidyl)-sn-glycerol 1-phosphate ⇌ sn-glycerol 3-phosphate(2-) + phosphate in the intracellular. Phosphatidylglycerophosphate phosphohydrolase (EC 3.1.3.27), encoded by SAR116_0212 or MetaCyc_GI1I_218_MONOMER or MetaCyc_GI1I_787_MONOMER.
- H(+) + CMP + 3-(3-sn-phosphatidyl)-sn-glycerol 1-phosphate ⇌ a CDP-diacylglycerol + sn-glycerol 3-phosphate(2-) in the intracellular. CDP-diacylglycerol:sn-glycerol-3-phosphate 3-phosphatidyltransferase (EC 2.7.8.5), encoded by SAR116_2208 or MetaCyc_GI1I_95_MONOMER or MetaCyc_GI1I_2237_MONOMER.
- H2O + a CDP-diacylglycerol ⇌ 2 H(+) + a 1,2-diacylglycerol-3-phosphate + CMP in the intracellular. CDP-diacylglycerol phosphatidylhydrolase (EC 3.6.1.26), encoded by MetaCyc_GI1I_2414_MONOMER.
- H(+) + a 1,2-diacylglycerol-3-phosphate + ADP ⇌ ATP + 1,2-diacyl-sn-glycerol in the intracellular. ATP:1,2-diacylglycerol 3-phosphotransferase (EC 2.7.1.107), encoded by MetaCyc_GI1I_2474_MONOMER.
- H(+) + 3-sn-phosphatidyl-L-serine ⇌ CO(2) + sn-glycero-3-phosphoethanolamine zwitterion in the intracellular. Phsophatidyl-L-serine carboxy-lyase (EC 4.1.1.65), encoded by SAR116_0093 or SAR116_1157 or MetaCyc_GI1I_94_MONOMER or MetaCyc_GI1I_770_MONOMER or MetaCyc_GI1I_1173_MONOMER.

Subsystem: Glycerophospholipid metabolism